KBase model GCF_000008805.1: Alanine, aspartate and glutamate metabolism
Organism: Neisseria meningitidis MC58
12 reactions and 11 genes.
The model file names no subsystems; reactions are grouped by the subsystem or pathway that their identifiers have in BiGG, VMH, KEGG or MetaCyc, so a group may be only a fragment of its pathway.

- H2O + O2 + L-Aspartate => NH3 + H2O2 + Oxaloacetate in the cytosol. L-Aspartic acid:oxygen oxidoreductase (deaminating) (EC 1.4.3.16, 1.4.3.2), encoded by NMB0392.
- 2-Oxoglutarate + L-Aspartate <=> L-Glutamate + Oxaloacetate in the cytosol. L-Aspartate:2-oxoglutarate aminotransferase (EC 2.6.1.1), encoded by NMB0540.
- L-Glutamine + D-fructose-6-phosphate <=> L-Glutamate + D-Glucosamine phosphate in the cytosol. L-glutamine:D-fructose-6-phosphate isomerase (deaminating) (EC 2.6.1.16), encoded by NMB0031.
- 2 H2O + NAD + 1-Pyrroline-5-carboxylate <=> NADH + L-Glutamate + H+ in the cytosol. (S)-1-pyrroline-5-carboxylate:NAD+ oxidoreductase (EC 1.5.1.12), encoded by NMB0401.
- H2O + NAD + L-Glutamate <=> NADH + NH3 + 2-Oxoglutarate + H+ in the cytosol. L-Glutamate:NAD+ oxidoreductase (deaminating) (EC 1.4.1.2, 1.4.1.3, 1.4.1.4), encoded by NMB1476.
- H2O + NADP + L-Glutamate <=> NADPH + NH3 + 2-Oxoglutarate + H+ in the cytosol. L-Glutamate:NADP+ oxidoreductase (deaminating) (EC 1.4.1.3, 1.4.1.4), encoded by NMB1710.
- ATP + NH3 + L-Glutamate => ADP + Phosphate + L-Glutamine + H+ in the cytosol. L-Glutamate:ammonia ligase (ADP-forming) (EC 6.3.1.2), encoded by NMB0359.
- H2O + ATP + L-Aspartate + L-Glutamine => PPi + AMP + L-Glutamate + 2 H+ + L-Asparagine in the cytosol. L-aspartate:L-glutamine amido-ligase (AMP-forming) (EC 6.3.5.4), no gene assigned.
- H2O + NAD + 4-Oxobutanoate => NADH + Succinate + 2 H+ in the cytosol. Succinate-semialdehyde:NAD+ oxidoreductase (EC 1.2.1.16, 1.2.1.24), encoded by NMB1353.
- ATP + L-Aspartate + Citrulline <=> PPi + AMP + 2 H+ + L-Argininosuccinate in the cytosol. L-Citrulline:L-aspartate ligase (AMP-forming) (EC 6.3.4.5), encoded by NMB2129.
- L-Argininosuccinate <=> L-Arginine + Fumarate in the cytosol. 2-(Nomega-L-arginino)succinate arginine-lyase (fumarate-forming) (EC 4.3.2.1), encoded by NMB0637.
- L-Aspartate <=> NH3 + Fumarate in the cytosol. L-Aspartate ammonia-lyase (EC 3.5.1.38, 4.3.1.1), encoded by NMB1029.